Path2Models BMID000000142293: Arachidonic acid metabolism
Organism: Streptococcus pneumoniae gamPNI0373
2 reactions and 1 gene.
The model assigns no subsystems; reactions are grouped by the KEGG pathway of their KEGG reaction, so a group may be only a fragment of its pathway. Arrows are two-way because the pipeline did not curate directions.

reaction | equation | compartment | EC | gene rule | PMID
Glutathione: 15-HPETE oxidoreductase | 15(S)-HPETE(1-) + 2 glutathione <-> glutathione disulfide(2-) + H2O + 15(S)-HETE(1-) | intracellular | 1.11.1.9 | HMPREF1038_00363 | -
Glutathione: 5-HPETE oxidoreductase | 2 glutathione + 5(S)-HPTE <-> glutathione disulfide(2-) + H2O + 5-hydroxy-6E,8Z,11Z,14Z-icosatetraenoate | intracellular | 1.11.1.9 | HMPREF1038_00363 | -